Biosynthesis of cofactors - Limnospira fusiformis (part 2 of 2)
KEGG pathway lfs01240
Organism: Limnospira fusiformis (Prokaryotes > Bacteria > Cyanobacteriota > Limnospira)
Projected from a reference pathway through KEGG orthologs, so not all of it need apply to this organism.

[Cobalamin biosynthesis, cobyrinate a,c-diamide => cobalamin (module M00122, partly present)]
Step 3: Adenosyl cobyrinate hexaamide => Adenosyl cobinamide. ATP + Adenosyl cobyrinate hexaamide + (R)-1-Aminopropan-2-ol <=> ADP + Orthophosphate + Adenosyl cobinamide (R07302, EC 6.3.1.10). Catalysed by adenosylcobinamide-phosphate synthase: HFV01_02545.
Step 4: Adenosyl cobinamide => Adenosyl cobinamide phosphate. Adenosyl cobinamide + ATP <=> Adenosyl cobinamide phosphate + ADP (R05221, EC 2.7.1.156). Catalysed by adenosylcobinamide kinase / adenosylcobinamide-phosphate guanylyltransferase: cobU (HFV01_10245). Alternatively: Adenosyl cobinamide + GTP <=> Adenosyl cobinamide phosphate + GDP (R06558, EC 2.7.1.156). Catalysed by adenosylcobinamide kinase / adenosylcobinamide-phosphate guanylyltransferase: cobU.
- Alternative to steps 3-4: Adenosyl cobyrinate hexaamide => Adenosyl cobinamide phosphate. Adenosyl cobyrinate hexaamide + D-1-Aminopropan-2-ol O-phosphate + ATP <=> Adenosyl cobinamide phosphate + ADP + Orthophosphate (R06529, EC 6.3.1.10). Catalysed by adenosylcobinamide-phosphate synthase: HFV01_02545.
Step 5: Adenosyl cobinamide phosphate => Adenosine-GDP-cobinamide. Adenosyl cobinamide phosphate + GTP <=> Adenosine-GDP-cobinamide + Diphosphate (R05222, EC 2.7.7.62). Catalysed by adenosylcobinamide kinase / adenosylcobinamide-phosphate guanylyltransferase: cobU.
Step 6: New starting compound: Dimethylbenzimidazole => N1-(5-Phospho-alpha-D-ribosyl)-5,6-dimethylbenzimidazole. Reaction R04148. No gene is listed for this step.
Step 7: N1-(5-Phospho-alpha-D-ribosyl)-5,6-dimethylbenzimidazole => alpha-Ribazole. Reaction R04594. No gene is listed for this step.
Step 8: Adenosine-GDP-cobinamide + alpha-Ribazole => Cobamide coenzyme. Cobamide coenzyme + GMP <=> Adenosine-GDP-cobinamide + alpha-Ribazole (R05223, EC 2.7.8.26). Catalysed by adenosylcobinamide-GDP ribazoletransferase: HFV01_25840.

[Pimeloyl-ACP biosynthesis, BioC-BioH pathway, malonyl-ACP => pimeloyl-ACP (module M00572, partly present)]
Step 1: Malonyl-[acyl-carrier protein] => Malonyl-[acp] methyl ester. Reaction R09543. No gene is listed for this step.
Step 2: Malonyl-[acp] methyl ester => 3-Ketoglutaryl-[acp] methyl ester. Malonyl-[acp] methyl ester + Malonyl-[acyl-carrier protein] <=> 3-Ketoglutaryl-[acp] methyl ester + CO2 + Acyl-carrier protein (R10115, EC 2.3.1.179). Catalysed by 3-oxoacyl-[acyl-carrier-protein] synthase II: HFV01_17750, fabF (HFV01_26145).
Step 3: 3-Ketoglutaryl-[acp] methyl ester => 3-Hydroxyglutaryl-[acp] methyl ester. 3-Ketoglutaryl-[acp] methyl ester + NADPH + H+ <=> 3-Hydroxyglutaryl-[acp] methyl ester + NADP+ (R10116, EC 1.1.1.100). Catalysed by 3-oxoacyl-[acyl-carrier protein] reductase: fabG (HFV01_14515).
Step 4: 3-Hydroxyglutaryl-[acp] methyl ester => Enoylglutaryl-[acp] methyl ester. 3-Hydroxyglutaryl-[acp] methyl ester <=> Enoylglutaryl-[acp] methyl ester + H2O (R10117, EC 4.2.1.59). Catalysed by 3-hydroxyacyl-[acyl-carrier-protein] dehydratase: fabZ (HFV01_05820).
Step 5: Enoylglutaryl-[acp] methyl ester => Glutaryl-[acp] methyl ester. Enoylglutaryl-[acp] methyl ester + NADPH + H+ <=> Glutaryl-[acp] methyl ester + NADP+ (R10118, EC 1.3.1.10). Catalysed by enoyl-[acyl-carrier protein] reductase I: fabI (HFV01_11690).
Step 6: Glutaryl-[acp] methyl ester => 3-Ketopimeloyl-[acp] methyl ester. Glutaryl-[acp] methyl ester + Malonyl-[acyl-carrier protein] <=> 3-Ketopimeloyl-[acp] methyl ester + CO2 + Acyl-carrier protein (R10119, EC 2.3.1.179). Catalysed by 3-oxoacyl-[acyl-carrier-protein] synthase II: HFV01_17750, fabF.
Step 7: 3-Ketopimeloyl-[acp] methyl ester => 3-Hydroxypimeloyl-[acp] methyl ester. 3-Ketopimeloyl-[acp] methyl ester + NADPH + H+ <=> 3-Hydroxypimeloyl-[acp] methyl ester + NADP+ (R10120, EC 1.1.1.100). Catalysed by 3-oxoacyl-[acyl-carrier protein] reductase: fabG.
Step 8: 3-Hydroxypimeloyl-[acp] methyl ester => Enoylpimeloyl-[acp] methyl ester. 3-Hydroxypimeloyl-[acp] methyl ester <=> Enoylpimeloyl-[acp] methyl ester + H2O (R10121, EC 4.2.1.59). Catalysed by 3-hydroxyacyl-[acyl-carrier-protein] dehydratase: fabZ.
Step 9: Enoylpimeloyl-[acp] methyl ester => Pimeloyl-[acyl-carrier protein] methyl ester. Enoylpimeloyl-[acp] methyl ester + NADPH + H+ <=> Pimeloyl-[acyl-carrier protein] methyl ester + NADP+ (R10122, EC 1.3.1.10). Catalysed by enoyl-[acyl-carrier protein] reductase I: fabI.
Step 10: Pimeloyl-[acyl-carrier protein] methyl ester => Pimeloyl-[acyl-carrier protein]. Reaction R09725. No gene is listed for this step.

[Heme biosynthesis, bacteria, glutamyl-tRNA => coproporphyrin III => heme (module M00926, partly present)]
Step 1: L-Glutamyl-tRNA(Glu) => (S)-4-Amino-5-oxopentanoate. Reaction R04109 (HFV01_23725), as in step 2 of module M00121.
Step 2: (S)-4-Amino-5-oxopentanoate => 5-Aminolevulinate. Reaction R02272 (hemL), as in step 3 of module M00121.
Step 3: 5-Aminolevulinate => Porphobilinogen. Reaction R00036 (hemB), as in step 4 of module M00121.
Step 4: Porphobilinogen => Hydroxymethylbilane. Reaction R00084 (hemC), as in step 5 of module M00121.
Step 5: Hydroxymethylbilane => Uroporphyrinogen III. Reaction R03165 (cobA), as in step 6 of module M00121.
Step 6: Uroporphyrinogen III => Coproporphyrinogen III. Reaction R03197 (HFV01_00220), as in step 7 of module M00121.
Step 7: Coproporphyrinogen III => Coproporphyrin III. Coproporphyrinogen III + 3 Oxygen <=> Coproporphyrin III + 3 Hydrogen peroxide (R04178, EC 1.3.3.15). Catalysed by protoporphyrinogen/coproporphyrinogen III oxidase: hemG.
Step 8: Coproporphyrin III => Fe-coproporphyrin III. Fe-coproporphyrin III + 2 H+ <=> Coproporphyrin III + Fe2+ (R11329, EC 4.99.1.9). Catalysed by protoporphyrin/coproporphyrin ferrochelatase: HFV01_04110, HFV01_13455.
Step 9: Fe-coproporphyrin III => Heme. Reaction R11522. No gene is listed for this step.

[De novo pyrimidine biosynthesis, glutamine (+ PRPP) => UMP (module M00051, partly present)]
Step 1: L-Glutamine => Carbamoyl phosphate. 2 ATP + L-Glutamine + HCO3- + H2O <=> 2 ADP + Orthophosphate + L-Glutamate + Carbamoyl phosphate (R00575, EC 6.3.5.5). Catalysed by carbamoyl-phosphate synthase large subunit: carB (HFV01_01230); carbamoyl-phosphate synthase small subunit: carA (HFV01_09935).
Step 2: Carbamoyl phosphate => N-Carbamoyl-L-aspartate. Carbamoyl phosphate + L-Aspartate <=> Orthophosphate + N-Carbamoyl-L-aspartate (R01397, EC 2.1.3.2). Catalysed by aspartate carbamoyltransferase catalytic subunit: HFV01_15635.
Step 3: N-Carbamoyl-L-aspartate => (S)-Dihydroorotate. (S)-Dihydroorotate + H2O <=> N-Carbamoyl-L-aspartate (R01993, EC 3.5.2.3). Catalysed by dihydroorotase: HFV01_06580, HFV01_12545.
Step 4: (S)-Dihydroorotate => Orotate. (S)-Dihydroorotate + Fumarate <=> Orotate + Succinate (R01867, EC 1.3.98.1). Catalysed by dihydroorotate dehydrogenase (fumarate): HFV01_05540. Alternatively: (S)-Dihydroorotate + Quinone <=> Orotate + Hydroquinone (R01868, EC 1.3.5.2). Catalysed by dihydroorotate dehydrogenase: HFV01_08395.
Step 5: Orotate + 5-Phospho-alpha-D-ribose 1-diphosphate => Orotidine 5'-phosphate. Orotidine 5'-phosphate + Diphosphate <=> Orotate + 5-Phospho-alpha-D-ribose 1-diphosphate (R01870, EC 2.4.2.10). Catalysed by orotate phosphoribosyltransferase: HFV01_00410; uridine monophosphate synthetase: HFV01_29455.
Step 6: Orotidine 5'-phosphate => UMP. Orotidine 5'-phosphate <=> UMP + CO2 (R00965, EC 4.1.1.23). Catalysed by orotidine-5'-phosphate decarboxylase: pyrF (HFV01_16860); uridine monophosphate synthetase: HFV01_29455.

[Thiamine biosynthesis, prokaryotes, AIR (+ DXP/glycine) => TMP/TPP (module M00895, partly present)]
Step 1: Sulfur-carrier protein => Adenylyl-[sulfur-carrier protein]. Reaction R07459. No gene is listed for this step.
Step 2: Adenylyl-[sulfur-carrier protein] => Thiocarboxy-[sulfur-carrier protein]. Reaction R07461. No gene is listed for this step.
Step 3: New starting compound: Glycine => Iminoglycine. Glycine + Oxygen <=> Iminoglycine + Hydrogen peroxide (R07463, EC 1.4.3.19). Catalysed by glycine oxidase: thiO (HFV01_02960).
Step 4: 1-Deoxy-D-xylulose 5-phosphate + Iminoglycine + Thiocarboxy-[sulfur-carrier protein] => 2-[(2R,5Z)-2-Carboxy-4-methylthiazol-5(2H)-ylidene]ethyl phosphate. 1-Deoxy-D-xylulose 5-phosphate + Iminoglycine + Thiocarboxy-[sulfur-carrier protein] <=> 2-[(2R,5Z)-2-Carboxy-4-methylthiazol-5(2H)-ylidene]ethyl phosphate + Sulfur-carrier protein + 2 H2O (R10247, EC 2.8.1.10). Catalysed by thiazole synthase: HFV01_26660.
Step 5: 2-[(2R,5Z)-2-Carboxy-4-methylthiazol-5(2H)-ylidene]ethyl phosphate => 2-(2-Carboxy-4-methylthiazol-5-yl)ethyl phosphate. Reaction R09977. No gene is listed for this step.
Step 6: New starting compound: Aminoimidazole ribotide => 4-Amino-2-methyl-5-(phosphooxymethyl)pyrimidine. Aminoimidazole ribotide + S-Adenosyl-L-methionine <=> 4-Amino-2-methyl-5-(phosphooxymethyl)pyrimidine + 5'-Deoxyadenosine + L-Methionine + Formate + CO (R03472, EC 4.1.99.17). Catalysed by phosphomethylpyrimidine synthase: thiC (HFV01_28860).
Step 7: 4-Amino-2-methyl-5-(phosphooxymethyl)pyrimidine => 4-Amino-5-hydroxymethyl-2-methylpyrimidine diphosphate. Reaction R04509. No gene is listed for this step.
Step 8: 4-Amino-5-hydroxymethyl-2-methylpyrimidine diphosphate + 2-(2-Carboxy-4-methylthiazol-5-yl)ethyl phosphate => Thiamin monophosphate. 4-Amino-5-hydroxymethyl-2-methylpyrimidine diphosphate + 2-(2-Carboxy-4-methylthiazol-5-yl)ethyl phosphate <=> Thiamin monophosphate + Diphosphate + CO2 (R10712, EC 2.5.1.3). Catalysed by thiamine-phosphate pyrophosphorylase: HFV01_10090.
Step 9: Thiamin monophosphate => Thiamin diphosphate. ATP + Thiamin monophosphate <=> ADP + Thiamin diphosphate (R00617, EC 2.7.4.16). Catalysed by thiamine-monophosphate kinase: HFV01_12800.

[C1-unit interconversion, prokaryotes (module M00140, partly present)]
Step 1: Tetrahydrofolate => 5,10-Methylenetetrahydrofolate. 5,10-Methylenetetrahydrofolate + Glycine + H2O <=> Tetrahydrofolate + L-Serine (R00945, EC 2.1.2.1). Catalysed by glycine hydroxymethyltransferase: HFV01_06625, HFV01_13365.
Step 2: 5,10-Methylenetetrahydrofolate <=> 5,10-Methenyltetrahydrofolate. 5,10-Methylenetetrahydrofolate + NADP+ <=> 5,10-Methenyltetrahydrofolate + NADPH (R01220, EC 1.5.1.5). Catalysed by methylenetetrahydrofolate dehydrogenase (NADP+) / methenyltetrahydrofolate cyclohydrolase: folD (HFV01_16790).
Step 3: 5,10-Methenyltetrahydrofolate <=> 10-Formyltetrahydrofolate. 5,10-Methenyltetrahydrofolate + H2O <=> 10-Formyltetrahydrofolate + H+ (R01655, EC 3.5.4.9). Catalysed by methylenetetrahydrofolate dehydrogenase (NADP+) / methenyltetrahydrofolate cyclohydrolase: folD.
Step 4: 10-Formyltetrahydrofolate => Tetrahydrofolate. Reaction R00943. No gene is listed for this step.

[Further reactions]
- GTP => 2,5-Diamino-6-(5-phospho-D-ribosylamino)pyrimidin-4(3H)-one. GTP + 4 H2O <=> Formate + 2,5-Diamino-6-(5-phospho-D-ribosylamino)pyrimidin-4(3H)-one + 2 Orthophosphate (R00425, EC 3.5.4.25). Catalysed by 3,4-dihydroxy 2-butanone 4-phosphate synthase / GTP cyclohydrolase II: ribA (HFV01_17040).
- 2,5-Diamino-6-(5-phospho-D-ribosylamino)pyrimidin-4(3H)-one => 5-Amino-6-(5'-phosphoribosylamino)uracil. 2,5-Diamino-6-(5-phospho-D-ribosylamino)pyrimidin-4(3H)-one + H2O <=> 5-Amino-6-(5'-phosphoribosylamino)uracil + Ammonia (R03459, EC 3.5.4.26). Catalysed by diaminohydroxyphosphoribosylaminopyrimidine deaminase / 5-amino-6-(5-phosphoribosylamino)uracil reductase: ribD (HFV01_22350).
- 5-Amino-6-(5'-phosphoribosylamino)uracil => 5-Amino-6-(5'-phospho-D-ribitylamino)uracil. 5-Amino-6-(5'-phospho-D-ribitylamino)uracil + NADP+ <=> 5-Amino-6-(5'-phosphoribosylamino)uracil + NADPH + H+ (R03458, EC 1.1.1.193). Catalysed by diaminohydroxyphosphoribosylaminopyrimidine deaminase / 5-amino-6-(5-phosphoribosylamino)uracil reductase: ribD.
- D-Ribulose 5-phosphate => L-3,4-Dihydroxybutan-2-one 4-phosphate. D-Ribulose 5-phosphate <=> L-3,4-Dihydroxybutan-2-one 4-phosphate + Formate (R07281, EC 4.1.99.12). Catalysed by 3,4-dihydroxy 2-butanone 4-phosphate synthase / GTP cyclohydrolase II: ribA.
- 5-Amino-6-(1-D-ribitylamino)uracil + L-3,4-Dihydroxybutan-2-one 4-phosphate => 6,7-Dimethyl-8-(D-ribityl)lumazine. 5-Amino-6-(1-D-ribitylamino)uracil + L-3,4-Dihydroxybutan-2-one 4-phosphate <=> 6,7-Dimethyl-8-(D-ribityl)lumazine + 2 H2O + Orthophosphate (R04457, EC 2.5.1.78). Catalysed by 6,7-dimethyl-8-ribityllumazine synthase: HFV01_20670.
- Riboflavin => FMN. ATP + Riboflavin <=> ADP + FMN (R00549, EC 2.7.1.26). Catalysed by riboflavin kinase / FMN adenylyltransferase: HFV01_02485.
- FMN => FAD. ATP + FMN <=> Diphosphate + FAD (R00161, EC 2.7.7.2). Catalysed by riboflavin kinase / FMN adenylyltransferase: HFV01_02485.
- Chorismate <=> 4-Hydroxybenzoate. 4-Hydroxybenzoate + Pyruvate <=> Chorismate (R01302, EC 4.1.3.40). Catalysed by chorismate lyase: HFV01_12905.
- 4-Hydroxybenzoate + all-trans-Polyprenyl diphosphate => 4-Hydroxy-3-polyprenylbenzoate. all-trans-Polyprenyl diphosphate + 4-Hydroxybenzoate <=> 4-Hydroxy-3-polyprenylbenzoate + Diphosphate (R05000, EC 2.5.1.39). Catalysed by 4-hydroxybenzoate polyprenyltransferase: HFV01_28825.
- 4-Hydroxy-3-polyprenylbenzoate => 2-Polyprenylphenol. 2-Polyprenylphenol + CO2 <=> 4-Hydroxy-3-polyprenylbenzoate (R04985, EC 4.1.1.98). Catalysed by 4-hydroxy-3-polyprenylbenzoate decarboxylase: HFV01_25925; flavin prenyltransferase: HFV01_08100.
- 2-Polyprenyl-6-methoxyphenol => 2-Methoxy-6-all-trans-polyprenyl-1,4-benzoquinol. 2-Polyprenyl-6-methoxyphenol + Oxygen <=> 2-Methoxy-6-all-trans-polyprenyl-1,4-benzoquinol + H2O (R12658, EC 1.14.13.-). Catalysed by 2-octaprenyl-6-methoxyphenol hydroxylase: HFV01_28580.
- L-Formylkynurenine => L-Kynurenine. L-Formylkynurenine + H2O <=> Formate + L-Kynurenine (R01959, EC 3.5.1.9). Catalysed by arylformamidase: HFV01_28200.
- D-Fructose 6-phosphate => D-Mannose 6-phosphate. D-Mannose 6-phosphate <=> D-Fructose 6-phosphate (R00772, EC 5.3.1.8). Catalysed by mannose-6-phosphate isomerase: HFV01_04530, HFV01_30335.
- D-Mannose 1-phosphate => GDP-mannose. GTP + D-Mannose 1-phosphate <=> Diphosphate + GDP-mannose (R00885, EC 2.7.7.13). Catalysed by mannose-1-phosphate guanylyltransferase: HFV01_28440.
- 7,8-Dihydroneopterin => 6-(Hydroxymethyl)-7,8-dihydropterin. 7,8-Dihydroneopterin <=> Glycolaldehyde + 6-(Hydroxymethyl)-7,8-dihydropterin (R03504, EC 4.1.2.25). Catalysed by 7,8-dihydroneopterin aldolase/epimerase/oxygenase: folB (HFV01_21080).
- 6-(Hydroxymethyl)-7,8-dihydropterin => Dihydropteroate. 6-(Hydroxymethyl)-7,8-dihydropterin + 4-Aminobenzoate <=> Dihydropteroate + H2O (R03066, EC 2.5.1.15). Catalysed by dihydropteroate synthase: folP (HFV01_10040).
- 6-Hydroxymethyl-7,8-dihydropterin diphosphate => Dihydropteroate. 6-Hydroxymethyl-7,8-dihydropterin diphosphate + 4-Aminobenzoate <=> Diphosphate + Dihydropteroate (R03067, EC 2.5.1.15). Catalysed by dihydropteroate synthase: folP.
- Dihydropteroate => Dihydrofolate. ATP + Dihydropteroate + L-Glutamate <=> ADP + Orthophosphate + Dihydrofolate (R02237, EC 6.3.2.12, 6.3.2.17). Catalysed by dihydrofolate synthase / folylpolyglutamate synthase: HFV01_10705.
- D-Glucose 1-phosphate => UDP-glucose. UTP + D-Glucose 1-phosphate <=> Diphosphate + UDP-glucose (R00289, EC 2.7.7.9). Catalysed by UTP--glucose-1-phosphate uridylyltransferase: HFV01_01980.
- UDP-glucose => UDP-glucuronate. UDP-glucose + H2O + 2 NAD+ <=> UDP-glucuronate + 2 NADH + 2 H+ (R00286, EC 1.1.1.22). Catalysed by UDPglucose 6-dehydrogenase: HFV01_08885.
- 3-Amino-2-oxopropyl phosphate => Pyridoxine phosphate. 3-Amino-2-oxopropyl phosphate + 1-Deoxy-D-xylulose 5-phosphate <=> Pyridoxine phosphate + Orthophosphate + 2 H2O (R05838, EC 2.6.99.2). Catalysed by pyridoxine 5-phosphate synthase: HFV01_16815.
- Pyridoxine phosphate => Pyridoxal phosphate. Pyridoxine phosphate + Oxygen <=> Hydrogen peroxide + Pyridoxal phosphate (R00278, EC 1.4.3.5). Catalysed by pyridoxamine 5'-phosphate oxidase: HFV01_20995.
- 5-Amino-6-(1-D-ribitylamino)uracil => 5-Amino-5-(4-hydroxybenzyl)-6-(D-ribitylimino)-5,6-dihydrouracil. 5-Amino-6-(1-D-ribitylamino)uracil + L-Tyrosine + S-Adenosyl-L-methionine <=> 5-Amino-5-(4-hydroxybenzyl)-6-(D-ribitylimino)-5,6-dihydrouracil + Iminoglycine + L-Methionine + 5'-Deoxyadenosine (R12161, EC 2.5.1.147). Catalysed by 5-amino-6-(D-ribitylamino)uracil---L-tyrosine 4-hydroxyphenyl transferase: cofH (HFV01_04975).
- 5-Amino-5-(4-hydroxybenzyl)-6-(D-ribitylimino)-5,6-dihydrouracil => 7,8-Didemethyl-8-hydroxy-5-deazariboflavin. 5-Amino-5-(4-hydroxybenzyl)-6-(D-ribitylimino)-5,6-dihydrouracil + S-Adenosyl-L-methionine <=> 7,8-Didemethyl-8-hydroxy-5-deazariboflavin + Ammonia + L-Methionine + 5'-Deoxyadenosine (R12162, EC 4.3.1.32). Catalysed by 7,8-didemethyl-8-hydroxy-5-deazariboflavin synthase: cofG (HFV01_01570).
- 7,8-Diaminononanoate => Dethiobiotin. ATP + 7,8-Diaminononanoate + CO2 <=> ADP + Orthophosphate + Dethiobiotin (R03182, EC 6.3.3.3). Catalysed by dethiobiotin synthetase: bioD.
- (2R)-O-Phospho-3-sulfolactate => (2R)-3-Sulfolactate. (2R)-O-Phospho-3-sulfolactate + H2O <=> (2R)-3-Sulfolactate + Orthophosphate (R05789, EC 3.1.3.71). Catalysed by 2-phosphosulfolactate phosphatase: HFV01_29875.
- 3-Aminopropanal => beta-Alanine. 3-Aminopropanal + NAD+ + H2O <=> beta-Alanine + NADH + H+ (R00904, EC 1.2.1.3). Catalysed by aldehyde dehydrogenase (NAD+): HFV01_30410.
- gamma-L-Glutamyl-L-cysteine => Glutathione. ATP + gamma-L-Glutamyl-L-cysteine + Glycine <=> ADP + Orthophosphate + Glutathione (R00497, EC 6.3.2.3). Catalysed by glutathione synthase: gshB (HFV01_12645).
- 2-Methyl-6-solanyl-1,4-benzoquinol => Plastoquinol-9. S-Adenosyl-L-methionine + 2-Methyl-6-solanyl-1,4-benzoquinol <=> S-Adenosyl-L-homocysteine + Plastoquinol-9 (R10709, EC 2.1.1.295). Catalysed by MPBQ/MSBQ methyltransferase: HFV01_00315.
- 7,8-Dihydroneopterin 3'-triphosphate => 7,8-Dihydroneopterin. 7,8-Dihydroneopterin 3'-triphosphate + 3 H2O <=> 7,8-Dihydroneopterin + 3 Orthophosphate (R04620, EC 3.1.3.1). Catalysed by alkaline phosphatase D: HFV01_10460.
- Chorismate => 4-Amino-4-deoxychorismate. Chorismate + L-Glutamine <=> 4-Amino-4-deoxychorismate + L-Glutamate (R01716, EC 2.6.1.85). Catalysed by para-aminobenzoate synthetase / 4-amino-4-deoxychorismate lyase: pabB (HFV01_18385).
- 4-Amino-4-deoxychorismate => 4-Aminobenzoate. 4-Amino-4-deoxychorismate <=> 4-Aminobenzoate + Pyruvate (R05553, EC 4.1.3.38). Catalysed by para-aminobenzoate synthetase / 4-amino-4-deoxychorismate lyase: pabB.
- Heme => Heme O. Heme + H2O + trans,trans-Farnesyl diphosphate <=> Heme O + Diphosphate (R07411, EC 2.5.1.141). Catalysed by heme o synthase: HFV01_09535.
- Heme O => Heme A. Heme O + H2O + 2 Acceptor <=> Heme A + 2 Reduced acceptor (R07412, EC 1.17.99.9). Catalysed by heme a synthase: HFV01_09530.
- GTP => 7,8-Dihydroneopterin 3'-triphosphate. GTP + H2O <=> 7,8-Dihydroneopterin 3'-triphosphate + Formate (R00424, EC 3.5.4.16). Catalysed by GTP cyclohydrolase IA: folE (HFV01_07270), folE (HFV01_14085).
- 7,8-Dihydroneopterin 3'-triphosphate => 6-Pyruvoyltetrahydropterin. 7,8-Dihydroneopterin 3'-triphosphate <=> 6-Pyruvoyltetrahydropterin + Triphosphate (R04286, EC 4.2.3.12). Catalysed by 6-pyruvoyltetrahydropterin/6-carboxytetrahydropterin synthase: HFV01_01505, HFV01_10240.
- 4-Methyl-5-(2-phosphooxyethyl)thiazole + 4-Amino-5-hydroxymethyl-2-methylpyrimidine diphosphate => Thiamin monophosphate. 4-Amino-5-hydroxymethyl-2-methylpyrimidine diphosphate + 4-Methyl-5-(2-phosphooxyethyl)thiazole <=> Diphosphate + Thiamin monophosphate (R03223, EC 2.5.1.3). Catalysed by thiamine-phosphate pyrophosphorylase: HFV01_10090.
- NAD+ => NADP+. ATP + NAD+ <=> ADP + NADP+ (R00104, EC 2.7.1.23). Catalysed by NAD+ kinase: HFV01_10565, HFV01_12080.
- Tetrahydrofolate <=> THF-L-glutamate. ATP + Tetrahydrofolate + L-Glutamate <=> ADP + Orthophosphate + THF-L-glutamate (R00942, EC 6.3.2.17). Catalysed by dihydrofolate synthase / folylpolyglutamate synthase: HFV01_10705.
- UDP-glucuronate <=> UDP-D-galacturonate (R01385, EC 5.1.3.6). Catalysed by UDP-glucuronate 4-epimerase: HFV01_10095.
- Enzyme N6-(dihydrolipoyl)lysine <=> Enzyme N6-(lipoyl)lysine. Enzyme N6-(dihydrolipoyl)lysine + NAD+ <=> Enzyme N6-(lipoyl)lysine + NADH + H+ (R07618, EC 1.8.1.4). Catalysed by dihydrolipoyl dehydrogenase: lpdA (HFV01_11370).
- L-Methionine => S-Adenosyl-L-methionine. Orthophosphate + Diphosphate + S-Adenosyl-L-methionine <=> ATP + L-Methionine + H2O (R00177, EC 2.5.1.6). Catalysed by S-adenosylmethionine synthetase: HFV01_26655.
- Nicotinate => Nicotinate D-ribonucleotide. Nicotinate D-ribonucleotide + Diphosphate + ADP + Orthophosphate <=> Nicotinate + 5-Phospho-alpha-D-ribose 1-diphosphate + ATP + H2O + H+ (R01724, EC 6.3.4.21). Catalysed by nicotinate phosphoribosyltransferase: HFV01_10220.
- Cob(I)alamin => Cobamide coenzyme. ATP + Cob(I)alamin <=> Triphosphate + Cobamide coenzyme (R01492, EC 2.5.1.17). Catalysed by cob(I)alamin adenosyltransferase: cobO.
- 3-(4-Hydroxyphenyl)pyruvate => Homogentisate. 3-(4-Hydroxyphenyl)pyruvate + Oxygen <=> Homogentisate + CO2 (R02521, EC 1.13.11.27). Catalysed by 4-hydroxyphenylpyruvate dioxygenase: hppD (HFV01_25935).
- L-Cysteine => [Enzyme]-S-sulfanylcysteine. [Enzyme]-cysteine + L-Cysteine <=> [Enzyme]-S-sulfanylcysteine + L-Alanine (R07460, EC 2.8.1.7). Catalysed by cysteine desulfurase: HFV01_00230, HFV01_00730, HFV01_02265.
- Octanoic acid => [Lipoyl-carrier protein E2]-N6-octanoyl-L-lysine. ATP + Octanoic acid + Lipoyl-carrier protein E2 <=> [Lipoyl-carrier protein E2]-N6-octanoyl-L-lysine + AMP + Diphosphate (R12429, EC 6.3.1.20). Catalysed by lipoate---protein ligase: HFV01_17055.
- THF-polyglutamate <=> THF-polyglutamate. ATP + THF-polyglutamate(n) + L-Glutamate <=> ADP + Orthophosphate + THF-polyglutamate(n+1) (R04241, EC 6.3.2.17). Catalysed by dihydrofolate synthase / folylpolyglutamate synthase: HFV01_10705.

[Other genes on the map]
- folK (HFV01_04985): 2-amino-4-hydroxy-6-hydroxymethyldihydropteridine diphosphokinase [K00950; EC 2.7.6.3]

[Modules complete in this genome]
- Tocopherol/tocotorienol biosynthesis, homogentisate + phytyl/geranylgeranyl-PP => tocopherol/tocotorienol (M00112)
- Adenine ribonucleotide biosynthesis, IMP => ADP,ATP (M00049)
- Pyrimidine ribonucleotide biosynthesis, UMP => UDP/UTP,CDP/CTP (M00052)
- NAD biosynthesis, aspartate => quinolinate => NAD (M00115)
- Pantothenate biosynthesis, valine/L-aspartate => pantothenate (M00119)
- Coenzyme A biosynthesis, pantothenate => CoA (M00120)
- Heme biosynthesis, plants and bacteria, glutamate => heme (M00121)
- Lipoic acid biosynthesis, plants and bacteria, octanoyl-ACP => dihydrolipoyl-E2/H (M00881)
- Molybdenum cofactor biosynthesis, GTP => molybdenum cofactor (M00880)
- Phylloquinone biosynthesis, chorismate (+ phytyl-PP) => phylloquinol (M00932)
- Biotin biosynthesis, BioU pathway, pimeloyl-ACP/CoA => biotin (M00950)
